L-glutamine biosynthesis III in Phytophthora infestans
Subsystem of 16bestgem Phytophthora infestans, a genome-scale metabolic model of Phytophthora infestans. It holds 6 reactions and 18 genes.

- D-threo-isocitrate + NADP+ <=> 2-oxoglutarate + CO2 + NADPH in the cytosol. IDH (ambiguous), encoded by (PITG_23158T0 and PITG_07056T0) or (PITG_07056T0) or (PITG_23158T0).
- 2-oxoglutarate + L-glutamine + 2 a reduced ferredoxin [iron-sulfur] cluster + 2 H+ => 2 L-glutamate + 2 an oxidized ferredoxin [iron-sulfur] cluster in the cytosol. L-glutamate:ferredoxin oxidoreductase (transaminating), encoded by (PITG_16280T0 and PITG_12037T0) or (PITG_07380T0).
- D-threo-isocitrate + NAD+ => 2-oxoglutarate + CO2 + NADH in the cytosol. Beta-ketoglutaric-isocitric carboxylase, encoded by (PITG_02792T0) or (PITG_00880T0) or (PITG_17921T0) or (PITG_17919T0) or (PITG_04382T0) or (PITG_17920T0) or (PITG_01079T0).
- pyruvate + phosphate + ATP <=> H+ + phosphoenolpyruvate + AMP + diphosphate in the cytosol. ATP:pyruvate,orthophosphate phosphotransferase, encoded by (PITG_03721T0 and PITG_03724T0) or (PITG_22630T0) or (PITG_03723T0).
- phosphoenolpyruvate + hydrogencarbonate => phosphate + oxaloacetate in the cytosol. phosphoenolpyruvate carboxylase, encoded by PITG_00165T0.
- acetyl-CoA + H2O + oxaloacetate => citrate + CoA + H+ in the cytosol. Citrate oxaloacetate-lyase ((pro-3S)-CH2COO- -> acetyl-CoA), encoded by PITG_02049T0.

Genes: PITG_02049T0, PITG_16280T0, PITG_12037T0, PITG_07380T0, PITG_23158T0, PITG_07056T0, PITG_02792T0, PITG_00880T0, PITG_17921T0, PITG_17919T0, PITG_04382T0, PITG_17920T0, PITG_01079T0, PITG_00165T0, PITG_03721T0, PITG_03724T0, PITG_22630T0, PITG_03723T0